Pathway: Fatty acid metabolism - Bifidobacterium dentium JCM 1195 = DSM 20436
KEGG pathway bdn01212
Organism: Bifidobacterium dentium JCM 1195 = DSM 20436 (Prokaryotes > Bacteria > Actinomycetota > Bifidobacterium)
Derived from the reference map by orthology, which does not show that the pathway is active here.
Class: Pathway map

## Fatty acid biosynthesis, elongation (module M00083, complete in this genome)
Step 1: Acetyl-[acyl-carrier protein] + Malonyl-[acyl-carrier protein] => Acetoacetyl-[acp]. Acetyl-[acyl-carrier protein] + Malonyl-[acyl-carrier protein] <=> Acetoacetyl-[acp] + CO2 + Acyl-carrier protein (R04355, EC 2.3.1.-). Catalysed by fatty acid synthase, bacteria type: BBDE_0344.
Step 2: Acetoacetyl-[acp] => (3R)-3-Hydroxybutanoyl-[acyl-carrier protein]. (3R)-3-Hydroxybutanoyl-[acyl-carrier protein] + NADP+ <=> Acetoacetyl-[acp] + NADPH + H+ (R04533, EC 2.3.1.-). Catalysed by fatty acid synthase, bacteria type: BBDE_0344.
Step 3: (3R)-3-Hydroxybutanoyl-[acyl-carrier protein] => But-2-enoyl-[acyl-carrier protein]. (3R)-3-Hydroxybutanoyl-[acyl-carrier protein] <=> But-2-enoyl-[acyl-carrier protein] + H2O (R04428, EC 2.3.1.-). Catalysed by fatty acid synthase, bacteria type: BBDE_0344.
Step 4: But-2-enoyl-[acyl-carrier protein] => Butyryl-[acp]. Butyryl-[acp] + NAD+ <=> But-2-enoyl-[acyl-carrier protein] + NADH + H+ (R04429, EC 2.3.1.-). Catalysed by fatty acid synthase, bacteria type: BBDE_0344.
Step 5: Butyryl-[acp] + Malonyl-[acyl-carrier protein] => 3-Oxohexanoyl-[acp]. Butyryl-[acp] + Malonyl-[acyl-carrier protein] <=> 3-Oxohexanoyl-[acp] + CO2 + Acyl-carrier protein (R04952, EC 2.3.1.-). Catalysed by fatty acid synthase, bacteria type: BBDE_0344.
Step 6: 3-Oxohexanoyl-[acp] => (3R)-3-Hydroxyhexanoyl-[acyl-carrier protein]. (3R)-3-Hydroxyhexanoyl-[acyl-carrier protein] + NADP+ <=> 3-Oxohexanoyl-[acp] + NADPH + H+ (R04953, EC 2.3.1.-). Catalysed by fatty acid synthase, bacteria type: BBDE_0344.
Step 7: (3R)-3-Hydroxyhexanoyl-[acyl-carrier protein] => trans-Hex-2-enoyl-[acp]. (3R)-3-Hydroxyhexanoyl-[acyl-carrier protein] <=> trans-Hex-2-enoyl-[acp] + H2O (R04954, EC 2.3.1.-). Catalysed by fatty acid synthase, bacteria type: BBDE_0344.
Step 8: trans-Hex-2-enoyl-[acp] => Hexanoyl-[acp]. Hexanoyl-[acp] + NAD+ <=> trans-Hex-2-enoyl-[acp] + NADH + H+ (R04955, EC 2.3.1.-). Catalysed by fatty acid synthase, bacteria type: BBDE_0344.
Step 9: Hexanoyl-[acp] + Malonyl-[acyl-carrier protein] => 3-Oxooctanoyl-[acp]. Hexanoyl-[acp] + Malonyl-[acyl-carrier protein] <=> 3-Oxooctanoyl-[acp] + CO2 + Acyl-carrier protein (R04957, EC 2.3.1.-). Catalysed by fatty acid synthase, bacteria type: BBDE_0344.
Step 10: 3-Oxooctanoyl-[acp] => (3R)-3-Hydroxyoctanoyl-[acyl-carrier protein]. (3R)-3-Hydroxyoctanoyl-[acyl-carrier protein] + NADP+ <=> 3-Oxooctanoyl-[acp] + NADPH + H+ (R04536, EC 2.3.1.-). Catalysed by fatty acid synthase, bacteria type: BBDE_0344.
Step 11: (3R)-3-Hydroxyoctanoyl-[acyl-carrier protein] => trans-Oct-2-enoyl-[acp]. (3R)-3-Hydroxyoctanoyl-[acyl-carrier protein] <=> trans-Oct-2-enoyl-[acp] + H2O (R04537, EC 2.3.1.-). Catalysed by fatty acid synthase, bacteria type: BBDE_0344.
Step 12: trans-Oct-2-enoyl-[acp] => Octanoyl-[acp]. Octanoyl-[acp] + NAD+ <=> trans-Oct-2-enoyl-[acp] + NADH + H+ (R04958, EC 2.3.1.-). Catalysed by fatty acid synthase, bacteria type: BBDE_0344.
Step 13: Octanoyl-[acp] + Malonyl-[acyl-carrier protein] => 3-Oxodecanoyl-[acp]. Octanoyl-[acp] + Malonyl-[acyl-carrier protein] <=> 3-Oxodecanoyl-[acp] + CO2 + Acyl-carrier protein (R04960, EC 2.3.1.-). Catalysed by fatty acid synthase, bacteria type: BBDE_0344.
Step 14: 3-Oxodecanoyl-[acp] => (3R)-3-Hydroxydecanoyl-[acyl-carrier protein]. (3R)-3-Hydroxydecanoyl-[acyl-carrier protein] + NADP+ <=> 3-Oxodecanoyl-[acp] + NADPH (R04534, EC 2.3.1.-). Catalysed by fatty acid synthase, bacteria type: BBDE_0344.
Step 15: (3R)-3-Hydroxydecanoyl-[acyl-carrier protein] => trans-Dec-2-enoyl-[acp]. (3R)-3-Hydroxydecanoyl-[acyl-carrier protein] <=> trans-Dec-2-enoyl-[acp] + H2O (R04535, EC 2.3.1.-). Catalysed by fatty acid synthase, bacteria type: BBDE_0344.
Step 16: trans-Dec-2-enoyl-[acp] => Decanoyl-[acp]. Decanoyl-[acp] + NAD+ <=> trans-Dec-2-enoyl-[acp] + NADH + H+ (R04961, EC 2.3.1.-). Catalysed by fatty acid synthase, bacteria type: BBDE_0344.
Step 17: Decanoyl-[acp] + Malonyl-[acyl-carrier protein] => 3-Oxododecanoyl-[acp]. Decanoyl-[acp] + Malonyl-[acyl-carrier protein] <=> 3-Oxododecanoyl-[acp] + CO2 + Acyl-carrier protein (R04963, EC 2.3.1.-). Catalysed by fatty acid synthase, bacteria type: BBDE_0344.
Step 18: 3-Oxododecanoyl-[acp] => (3R)-3-Hydroxydodecanoyl-[acyl-carrier protein]. (3R)-3-Hydroxydodecanoyl-[acyl-carrier protein] + NADP+ <=> 3-Oxododecanoyl-[acp] + NADPH + H+ (R04964, EC 2.3.1.-). Catalysed by fatty acid synthase, bacteria type: BBDE_0344.
Step 19: (3R)-3-Hydroxydodecanoyl-[acyl-carrier protein] => trans-Dodec-2-enoyl-[acp]. (3R)-3-Hydroxydodecanoyl-[acyl-carrier protein] <=> trans-Dodec-2-enoyl-[acp] + H2O (R04965, EC 2.3.1.-). Catalysed by fatty acid synthase, bacteria type: BBDE_0344.
Step 20: trans-Dodec-2-enoyl-[acp] => Dodecanoyl-[acyl-carrier protein]. Dodecanoyl-[acyl-carrier protein] + NAD+ <=> trans-Dodec-2-enoyl-[acp] + NADH + H+ (R04724, EC 2.3.1.-). Catalysed by fatty acid synthase, bacteria type: BBDE_0344.
Step 21: Dodecanoyl-[acyl-carrier protein] + Malonyl-[acyl-carrier protein] => 3-Oxotetradecanoyl-[acp]. Dodecanoyl-[acyl-carrier protein] + Malonyl-[acyl-carrier protein] <=> 3-Oxotetradecanoyl-[acp] + CO2 + Acyl-carrier protein (R04726, EC 2.3.1.-). Catalysed by fatty acid synthase, bacteria type: BBDE_0344.
Step 22: 3-Oxotetradecanoyl-[acp] => (3R)-3-Hydroxytetradecanoyl-[acyl-carrier protein]. (3R)-3-Hydroxytetradecanoyl-[acyl-carrier protein] + NADP+ <=> 3-Oxotetradecanoyl-[acp] + NADPH + H+ (R04566, EC 2.3.1.-). Catalysed by fatty acid synthase, bacteria type: BBDE_0344.
Step 23: (3R)-3-Hydroxytetradecanoyl-[acyl-carrier protein] => trans-Tetradec-2-enoyl-[acp]. (3R)-3-Hydroxytetradecanoyl-[acyl-carrier protein] <=> trans-Tetradec-2-enoyl-[acp] + H2O (R04568, EC 2.3.1.-). Catalysed by fatty acid synthase, bacteria type: BBDE_0344.
Step 24: trans-Tetradec-2-enoyl-[acp] => Tetradecanoyl-[acp]. Tetradecanoyl-[acp] + NAD+ <=> trans-Tetradec-2-enoyl-[acp] + NADH + H+ (R04966, EC 2.3.1.-). Catalysed by fatty acid synthase, bacteria type: BBDE_0344.
Step 25: Tetradecanoyl-[acp] + Malonyl-[acyl-carrier protein] => 3-Oxohexadecanoyl-[acp]. Tetradecanoyl-[acp] + Malonyl-[acyl-carrier protein] <=> 3-Oxohexadecanoyl-[acp] + CO2 + Acyl-carrier protein (R04968, EC 2.3.1.-). Catalysed by fatty acid synthase, bacteria type: BBDE_0344.
Step 26: 3-Oxohexadecanoyl-[acp] => (3R)-3-Hydroxypalmitoyl-[acyl-carrier protein]. (3R)-3-Hydroxypalmitoyl-[acyl-carrier protein] + NADP+ <=> 3-Oxohexadecanoyl-[acp] + NADPH + H+ (R04543, EC 2.3.1.-). Catalysed by fatty acid synthase, bacteria type: BBDE_0344.
Step 27: (3R)-3-Hydroxypalmitoyl-[acyl-carrier protein] => trans-Hexadec-2-enoyl-[acp]. (3R)-3-Hydroxypalmitoyl-[acyl-carrier protein] <=> trans-Hexadec-2-enoyl-[acp] + H2O (R04544, EC 2.3.1.-). Catalysed by fatty acid synthase, bacteria type: BBDE_0344.
Step 28: trans-Hexadec-2-enoyl-[acp] => Hexadecanoyl-[acp]. Hexadecanoyl-[acp] + NAD+ <=> trans-Hexadec-2-enoyl-[acp] + NADH + H+ (R04969, EC 2.3.1.-). Catalysed by fatty acid synthase, bacteria type: BBDE_0344.

## Fatty acid biosynthesis, initiation (module M00082, partly present)
Step 1: Acetyl-CoA => Malonyl-CoA. ATP + Acetyl-CoA + HCO3- <=> ADP + Orthophosphate + Malonyl-CoA (R00742, EC 6.4.1.2). Catalysed by acetyl-CoA/propionyl-CoA/long-chain acyl-CoA carboxylase, biotin carboxylase, biotin carboxyl carrier protein: BBDE_0097, BBDE_0342.
Step 2: Malonyl-CoA => Malonyl-[acyl-carrier protein]. Malonyl-CoA + Acyl-carrier protein <=> CoA + Malonyl-[acyl-carrier protein] (R01626, EC 2.3.1.-). Catalysed by fatty acid synthase, bacteria type: BBDE_0344.
Step 3: From the substrate of step 1: Acetyl-CoA => Acetyl-[acyl-carrier protein]. Acetyl-CoA + Acyl-carrier protein <=> CoA + Acetyl-[acyl-carrier protein] (R01624, EC 2.3.1.-). Catalysed by fatty acid synthase, bacteria type: BBDE_0344.
Step 4: Acetyl-[acyl-carrier protein] + Malonyl-[acyl-carrier protein] => Acetoacetyl-[acp]. Reaction R04355 (BBDE_0344), as in step 1 of module M00083.

## Further reactions
* Hexadecanoic acid => Palmitoyl-CoA. ATP + Hexadecanoic acid + CoA <=> AMP + Palmitoyl-CoA + Diphosphate (R01280, EC 6.2.1.3). Catalysed by long-chain-fatty-acid---CoA ligase: BBDE_1003, BBDE_1149, BBDE_1154, BBDE_1809.
* Hexadecanoyl-[acp] => 3-Oxostearoyl-[acp]. Hexadecanoyl-[acp] + Malonyl-[acyl-carrier protein] <=> 3-Oxostearoyl-[acp] + Acyl-carrier protein + CO2 (R07762, EC 2.3.1.-). Catalysed by fatty acid synthase, bacteria type: BBDE_0344.
* 3-Oxostearoyl-[acp] => (3R)-3-Hydroxyoctadecanoyl-[acyl-carrier protein]. 3-Oxostearoyl-[acp] + NADPH + H+ <=> (3R)-3-Hydroxyoctadecanoyl-[acyl-carrier protein] + NADP+ (R07763, EC 2.3.1.-). Catalysed by fatty acid synthase, bacteria type: BBDE_0344.
* (3R)-3-Hydroxyoctadecanoyl-[acyl-carrier protein] => (2E)-Octadecenoyl-[acp]. (3R)-3-Hydroxyoctadecanoyl-[acyl-carrier protein] <=> (2E)-Octadecenoyl-[acp] + H2O (R07764, EC 2.3.1.-). Catalysed by fatty acid synthase, bacteria type: BBDE_0344.
* (2E)-Octadecenoyl-[acp] => Octadecanoyl-[acyl-carrier protein]. (2E)-Octadecenoyl-[acp] + NADH + H+ <=> Octadecanoyl-[acyl-carrier protein] + NAD+ (R07765, EC 2.3.1.-). Catalysed by fatty acid synthase, bacteria type: BBDE_0344.
* Hexadecanoyl-[acp] => Palmitoyl-CoA. Hexadecanoyl-[acp] + CoA <=> Palmitoyl-CoA + Acyl-carrier protein (R10700, EC 2.3.1.-). Catalysed by fatty acid synthase, bacteria type: BBDE_0344.

## Modules complete in this genome
* beta-Oxidation, acyl-CoA synthesis (M00086)
* Fatty acid biosynthesis, elongation (M00083)
